A KEGG organism pathway
Organism: Brassica oleracea (wild cabbage) (Eukaryotes > Plants > Eudicots > Mustard family)
Projected from a reference pathway through KEGG orthologs, so not all of it need apply to this organism.

Reaction sequence 1
Step 1: Nitrate => Nitrite. Nitrite + NAD+ + H2O <=> Nitrate + NADH + H+ (R00794, EC 1.7.1.1, 1.7.1.2). Catalysed by nitrate reductase (NAD(P)H): 106300064, 106300202, 106327343. Alternatively: Nitrite + NADP+ + H2O <=> Nitrate + NADPH + H+ (R00796, EC 1.7.1.2, 1.7.1.3). Catalysed by nitrate reductase (NAD(P)H): 106300064, 106300202, 106327343.
Step 2: Nitrite => Ammonia. Ammonia + 2 H2O + 6 Oxidized ferredoxin <=> Nitrite + 6 Reduced ferredoxin + 6 H+ (R00790, EC 1.7.7.1). Catalysed by ferredoxin-nitrite reductase: 106306537, 106318938.

Name of this pathway: Nitrogen cycle - Brassica oleracea (wild cabbage)
KEGG pathway boe01310
Class: Pathway map

Modules complete in this genome
Assimilatory nitrate reduction, nitrate => ammonia (M00531)
